Biotin metabolism in Salmonella enterica subsp enterica serovar Enteritidis str CDC 2010K 1445
Subsystem of AGORA2 Salmonella enterica subsp enterica serovar Enteritidis str CDC 2010K 1445, a genome-scale metabolic model of Salmonella enterica subsp enterica serovar Enteritidis str CDC 2010K 1445, version 2.01. It holds 17 reactions and 9 genes.

1. 8-amino-7-oxononanoate synthase (AOXSr), EC 2.3.1.47
   L-alanine + proton + Pimeloyl-CoA <-> 8-Amino-7-oxononanoate + Carbon dioxide + Coenzyme A  (cytosol)

2. adenosylmethionine-8-amino-7-oxononanoate transaminase (AMAOTr), EC 2.6.1.62
   8-Amino-7-oxononanoate + S-Adenosyl-L-methionine <-> S-Adenosyl-4-methylthio-2-oxobutanoate + 7,8-Diaminononanoate  (cytosol)
   Genes: 886717.3.1610.peg

3. dethiobiotin synthase (DBTS), EC 6.3.3.3
   ATP + Carbon dioxide + 7,8-Diaminononanoate -> ADP + Dethiobiotin + 3 proton + hydrogenphosphate  (cytosol)
   Genes: 886717.3.1614.peg or 886717.3.2376.peg

4. Biotin synthase (BTS4), EC 2.8.1.6
   S-Adenosyl-L-methionine + Dethiobiotin + Sulfur -> Biotin + 5-Deoxyadenosine + proton + L-methionine  (cytosol)
   Genes: 886717.3.1611.peg

5. Biotin sulfoxide reductase (BSORx), EC 1.-.-.-
   d-biotin d-sulfoxide + proton + Nicotinamide adenine dinucleotide - reduced -> Biotin + Water + Nicotinamide adenine dinucleotide  (cytosol)
   Genes: SEEE1445_RS25140

6. Biotin sulfoxide reductase (BSORy), EC 1.-.-.-
   d-biotin d-sulfoxide + proton + Nicotinamide adenine dinucleotide phosphate - reduced -> Biotin + Water + Nicotinamide adenine dinucleotide phosphate  (cytosol)
   Genes: SEEE1445_RS25140

7. biotin-carboxyl-carrier-protein:carbon-dioxide ligase (ADP-forming) (BTNCLi)
   Holocarboxylase (biotin covalent bound to Lys residue of apoC) + ATP + Bicarbonate -> ADP + Carboxybiotin-carboxyl-carrier protein + proton + hydrogenphosphate  (cytosol)
   Genes: SEEE1445_RS42800 and unknown gene and SEEE1445_RS32010 and SEEE1445_RS42805

8. Malonyl-CoA methyltransferase BioC (MALCOAMT), EC 2.1.1.197
   S-Adenosyl-L-methionine + Malonyl-CoA -> S-Adenosyl-L-homocysteine + Malonyl-CoA methyl ester  (cytosol)

9. Malonyl-CoA condensation catalyzed by FabH (MALCOACD)
   proton + Malonyl-[acyl-carrier protein] + Malonyl-CoA methyl ester -> 3-ketoglutaryl-ACP methyl ester + Carbon dioxide + Coenzyme A  (cytosol)

10. 3-ketoacyl-ACP-reductase (FabG) (3OAACPR1)
   3-ketoglutaryl-ACP methyl ester + proton + Nicotinamide adenine dinucleotide phosphate - reduced -> 3-hydroxyglutaryl-ACP methyl ester + Nicotinamide adenine dinucleotide phosphate  (cytosol)

11. 3-hydroxyacyl-ACP-dehydratase (FabZ) (3HACPR1)
   3-hydroxyglutaryl-ACP methyl ester -> Enoylglutaryl-ACP methyl ester + Water  (cytosol)

12. Enoyl-ACP-reductase (FabI) (EACPR1)
   Enoylglutaryl-ACP methyl ester + proton + Nicotinamide adenine dinucleotide phosphate - reduced -> Glutaryl-ACP methyl ester + Nicotinamide adenine dinucleotide phosphate  (cytosol)

13. Glutaryl-ACP condensation catalyzed by FabB or FabF (GACPCD)
   Glutaryl-ACP methyl ester + proton + Malonyl-[acyl-carrier protein] -> 3-ketopimeloyl-ACP methyl ester + acyl carrier protein + Carbon dioxide  (cytosol)

14. 3-ketoacyl-ACP-reductase (FabG) (3OAACPR2)
   3-ketopimeloyl-ACP methyl ester + proton + Nicotinamide adenine dinucleotide phosphate - reduced -> 3-hydroxypimeloyl-ACP methyl ester + Nicotinamide adenine dinucleotide phosphate  (cytosol)

15. 3-hydroxyacyl-ACP-dehydratase (FabZ) (3HACPR2)
   3-hydroxypimeloyl-ACP methyl ester -> Enoylpimeloyl-ACP methyl ester + Water  (cytosol)

16. Enoyl-ACP-reductase (FabI) (EACPR2)
   Enoylpimeloyl-ACP methyl ester + proton + Nicotinamide adenine dinucleotide phosphate - reduced -> Nicotinamide adenine dinucleotide phosphate + Pimeloyl-ACP methyl ester  (cytosol)

17. Cleavage of ester from pimeloyl-ACP methyl ester (BioH) (PMACPME), EC 3.1.1.85
   Water + Pimeloyl-ACP methyl ester -> proton + methanol + Pimeloyl-ACP  (cytosol)
   Genes: 886717.3.838_4.peg

Genes: 886717.3.1610.peg, SEEE1445_RS25140, SEEE1445_RS42800, SEEE1445_RS32010, SEEE1445_RS42805, 886717.3.1611.peg, 886717.3.1614.peg, 886717.3.2376.peg, 886717.3.838_4.peg